Cardiolipin Biosynthesis CL(18:2(9Z,12Z)/22:5(7Z,10Z,13Z,16Z,19Z)/22:5(4Z,7Z,10Z,13Z,16Z)/18:1(9Z)) (SMP0079717, PW080733)

Organism: Bos taurus
Category: Metabolic

Summary:
Cardiolipin (CL) is an important component of the inner mitochondrial membrane where it constitutes about 20% of the total lipid composition. It is essential for the optimal function of numerous enzymes that are involved in mitochondrial energy metabolism. (Wikipedia) Cardiolipin biosynthesis occurs mainly in the mitochondria, but there also exists an alternative synthesis route for CDP-diacylglycerol that takes place in the endoplasmic reticulum. This second route may supplement this pathway. All membrane-localized enzymes are coloured dark green in the image. First, dihydroxyacetone phosphate (or glycerone phosphate) from glycolysis is used by the cytosolic enzyme glycerol-3-phosphate dehydrogenase [NAD(+)] to synthesize sn-glycerol 3-phosphate. Second, the mitochondrial outer membrane enzyme glycerol-3-phosphate acyltransferase esterifies an acyl-group to the sn-1 position of sn-glycerol 3-phosphate to form 1-acyl-sn-glycerol 3-phosphate (lysophosphatidic acid or LPA). Third, the enzyme 1-acyl-sn-glycerol-3-phosphate acyltransferase converts LPA into phosphatidic acid (PA or 1,2-diacyl-sn-glycerol 3-phosphate) by esterifying an acyl-group to the sn-2 position of the glycerol backbone. PA is then transferred to the inner mitochondrial membrane to continue cardiolipin synthesis. Fourth, magnesium-dependent phosphatidate cytidylyltransferase catalyzes the conversion of PA into CDP-diacylglycerol. Fifth, CDP-diacylglycerol--glycerol-3-phosphate 3-phosphatidyltransferase synthesizes phosphatidylglycerophosphate (PGP). Sixth, phosphatidylglycerophosphatase and protein-tyrosine phosphatase dephosphorylates PGP to form phosphatidylglycerol (PG). Last, cardiolipin synthase catalyzes the synthesis of cardiolipin by transferring a phosphatidyl group from a second CDP-diacylglycerol to PG. It requires a divalent metal cation cofactor.

Reactions:
1. NADH + Dihydroxyacetone phosphate + Hydrogen Ion => NAD + Glycerol 3-phosphate; enzyme: Glycerol-3-phosphate dehydrogenase [NAD(+)], cytoplasmic (GPD1)
2. Linoleoyl-CoA + Glycerol 3-phosphate => Coenzyme A + LPA(18:2(9Z,12Z)/0:0); enzyme: Dihydroxyacetone phosphate acyltransferase (GNPAT)
3. Clupanodonoyl-CoA + LPA(18:2(9Z,12Z)/0:0) => Coenzyme A + PA(18:2(9Z,12Z)/22:5(7Z,10Z,13Z,16Z,19Z)); enzyme: 1-acyl-sn-glycerol-3-phosphate acyltransferase delta (AGPAT4)
4. Transport: PA(18:2(9Z,12Z)/22:5(7Z,10Z,13Z,16Z,19Z)) [Mitochondrial Outer Membrane] => PA(18:2(9Z,12Z)/22:5(7Z,10Z,13Z,16Z,19Z)) [Mitochondrial Inner Membrane]
5. PA(18:2(9Z,12Z)/22:5(7Z,10Z,13Z,16Z,19Z)) + Cytidine triphosphate => CDP-DG(18:2(9Z,12Z)/22:5(7Z,10Z,13Z,16Z,19Z)) + Pyrophosphate; enzyme: Phosphatidate cytidylyltransferase 2 (CDS2); EC 2.7.7.41
6. CDP-DG(18:2(9Z,12Z)/22:5(7Z,10Z,13Z,16Z,19Z)) + Glycerol 3-phosphate => Cytidine monophosphate + PGP(18:2(9Z,12Z)/22:5(7Z,10Z,13Z,16Z,19Z)); enzyme: CDP-diacylglycerol--glycerol-3-phosphate 3-phosphatidyltransferase, mitochondrial (PGS1); EC 2.7.8.5
7. Water + PGP(18:2(9Z,12Z)/22:5(7Z,10Z,13Z,16Z,19Z)) => PG(18:2(9Z,12Z)/22:5(7Z,10Z,13Z,16Z,19Z)) + Phosphate; enzyme: Protein tyrosine phosphatase, mitochondrial 1 (PTPMT1)
8. CDP-DG(22:5(4Z,7Z,10Z,13Z,16Z)/18:1(9Z)) + PG(18:2(9Z,12Z)/22:5(7Z,10Z,13Z,16Z,19Z)) => Cytidine monophosphate + CL(18:2(9Z,12Z)/22:5(7Z,10Z,13Z,16Z,19Z)/22:5(4Z,7Z,10Z,13Z,16Z)/18:1(9Z)); enzyme: CRLS1 protein (CRLS1)

Linked pathways:
Glycolysis via Dihydroxyacetone phosphate

Proteins:
Glycerol-3-phosphate dehydrogenase [NAD(+)], cytoplasmic (GPD1, Q5EA88); Phosphatidate cytidylyltransferase 2 (CDS2, A0JNC1); Dihydroxyacetone phosphate acyltransferase (GNPAT, A4IF87); CDP-diacylglycerol--glycerol-3-phosphate 3-phosphatidyltransferase, mitochondrial (PGS1, Q2KJ28); CRLS1 protein (CRLS1, A5PJS7); Protein tyrosine phosphatase, mitochondrial 1 (PTPMT1, Q2NKZ7); 1-acyl-sn-glycerol-3-phosphate acyltransferase delta (AGPAT4, Q5E9R2)

Metabolites:
CDP-DG(18:2(9Z,12Z)/22:5(7Z,10Z,13Z,16Z,19Z)); CDP-DG(22:5(4Z,7Z,10Z,13Z,16Z)/18:1(9Z)); CL(18:2(9Z,12Z)/22:5(7Z,10Z,13Z,16Z,19Z)/22:5(4Z,7Z,10Z,13Z,16Z)/18:1(9Z)); Clupanodonoyl-CoA; Coenzyme A; Cytidine monophosphate; Cytidine triphosphate; Dihydroxyacetone phosphate; Glycerol 3-phosphate; Hydrogen Ion; LPA(18:2(9Z,12Z)/0:0); Linoleoyl-CoA; NAD; NADH; PA(18:2(9Z,12Z)/22:5(7Z,10Z,13Z,16Z,19Z)); PG(18:2(9Z,12Z)/22:5(7Z,10Z,13Z,16Z,19Z)); PGP(18:2(9Z,12Z)/22:5(7Z,10Z,13Z,16Z,19Z)); Phosphate; Pyrophosphate; Water